One subsystem of SRR9275422.asm1 (Gibbons-Lab/2021_microbiome_course_data), a genome-scale metabolic model of an organism or community that the file does not name: 5 reactions and 3 genes.
The model file names no subsystems; reactions are grouped by the subsystem or pathway that their identifiers have in BiGG, VMH, KEGG or MetaCyc, so a group may be only a fragment of its pathway.

1. DCTP deaminase, EC 3.5.4.13
   CTP + H2O + H+ → Ammonium + UTP  (cytosol)
   Genes: k141_22_11

2. RNTR4_2
   Reduced FMN + UTP → DUTP + FMN C17H19N4O9P + H2O  (cytosol)
   Genes: k141_24_26

3. Pyruvate kinase(5), EC 2.7.1.40
   H+ + IDP + Phosphoenolpyruvate → ITP + Pyruvate  (cytosol)
   Genes: k141_8_281

4. Pyrimidine-nucleoside phosphorylase (cytosine), EC 2.4.2.2
   Cytosine + Alpha-D-Ribose 1-phosphate ⇌ Cytidine + Phosphate  (cytosol)

5. RNTR3_2
   CTP + Reduced FMN → DCTP + FMN C17H19N4O9P + H2O  (cytosol)
   Genes: k141_24_26

Subsystem: Pyrimidine metabolism